Methane metabolism in Komagataella pastoris (strain GS115 / ATCC 20864)
Subsystem of Path2Models BMID000000140620, a genome-scale metabolic model of Komagataella pastoris (strain GS115 / ATCC 20864). It holds 23 reactions and 31 genes.
The model assigns no subsystems; reactions are grouped by the KEGG pathway of their KEGG reaction, so a group may be only a fragment of its pathway. Arrows are two-way because the pipeline did not curate directions.

1. D-fructose-1,6-bisphosphate D-glyceraldehyde-3-phosphate-lyase (glycerone-phosphate-forming) (MNXR2184_i), EC 4.1.2.13
   D-fructofuranose 1,6-bisphosphate(4-) ⇌ D-glyceraldehyde 3-phosphate + glycerone phosphate  (intracellular)
   Genes: PAS_chr1_1_0072
   KEGG R01068, R01070

2. ATP:glycerone phosphotransferase (MNXR1537_i), EC 2.7.1.29
   H(+) + ADP + glycerone phosphate ⇌ ATP + glycerone  (intracellular)
   Genes: PAS_chr3_0841
   KEGG R01011

3. ATP:D-fructose-6-phosphate 1-phosphotransferase (MNXR39694_i), EC 2.7.1.11
   H(+) + D-fructofuranose 1,6-bisphosphate(4-) + ADP ⇌ ATP + beta-D-fructofuranose 6-phosphate(2-)  (intracellular)
   Genes: PAS_chr1_4_0047 or PAS_chr2_1_0402 or PAS_chr3_0868
   KEGG R00756, R04779

4. D-Fructose-1,6-bisphosphate 1-phosphohydrolase (MNXR39683_i), EC 3.1.3.11
   H2O + D-fructofuranose 1,6-bisphosphate(4-) ⇌ beta-D-fructofuranose 6-phosphate(2-) + phosphate  (intracellular)
   Genes: PAS_chr3_0868 or PAS_chr1_4_0047 or PAS_chr2_1_0402
   KEGG R00762, R04780

5. Acetate:CoA ligase (AMP-forming) (MNXR453_i), EC 6.2.1.1
   diphosphate(3-) + AMP + acetyl-CoA(4-) ⇌ CoA + acetate + ATP  (intracellular)
   Genes: PAS_chr2_1_0767 or PAS_chr3_0403
   KEGG R00235

6. 3-Phosphoserine:2-oxoglutarate aminotransferase (MNXR32268_i), EC 2.6.1.52
   2-oxoglutarate + O-phospho-L-serine ⇌ 3-phospho-hydroxypyruvate + L-glutamate  (intracellular)
   Genes: PAS_chr3_0566
   KEGG R04173

7. 3-Phospho-D-glycerate:NAD+ 2-oxidoreductase (MNXR4184_i), EC 1.1.1.95
   H(+) + NADH(2-) + 3-phospho-hydroxypyruvate ⇌ 3-phospho-D-glycerate + NAD(+)  (intracellular)
   Genes: PAS_chr2_1_0657
   KEGG R01513

8. 2-Phospho-D-glycerate 2,3-phosphomutase (MNXR4195_i), EC 5.4.2.1, 5.4.2.4
   3-phospho-D-glycerate ⇌ 2-phospho-D-glycerate  (intracellular)
   Genes: PAS_chr1_1_0427 or PAS_chr2_2_0177 or PAS_chr3_0693 or PAS_chr3_0826
   KEGG R01518

9. 2-phospho-D-glycerate hydro-lyase (phosphoenolpyruvate-forming) (MNXR1898_i), EC 4.2.1.11
   H2O + phosphoenolpyruvate ⇌ 2-phospho-D-glycerate  (intracellular)
   Genes: PAS_chr3_0082
   KEGG R00658

10. (S)-malate:NAD+ oxidoreductase (MNXR3464_i), EC 1.1.1.299, 1.1.1.37, 1.1.1.38
   H(+) + NADH(2-) + oxaloacetate ⇌ NAD(+) + (S)-malate  (intracellular)
   Genes: PAS_chr2_1_0238 or PAS_chr4_0815
   KEGG R00342

11. Formate:NAD+ oxidoreductase (MNXR2200_i), EC 1.2.1.2
   formate + NAD(+) ⇌ NADH(2-) + CO(2)  (intracellular)
   Genes: PAS_chr3_0932
   KEGG R00519

12. pyruvate:ferredoxin 2-oxidoreductase (CoA-acetylating) (MNXR56605_i), EC 1.2.7.-, 1.2.7.1
   H(+) + CO(2) + reduced ferredoxin + acetyl-CoA(4-) ⇌ CoA + oxidized ferredoxin + pyruvate  (intracellular)
   Genes: PAS_chr1_1_0050 or PAS_chr1_4_0593 or PAS_chr2_2_0048 or PAS_chr2_2_0294
   KEGG R01196

13. ATP:pyruvate,water phosphotransferase (MNXR4414_i), EC 2.7.9.2
   H2O + pyruvate + ATP ⇌ 2 H(+) + AMP + phosphoenolpyruvate + phosphate  (intracellular)
   Genes: PAS_chr2_1_0769
   KEGG R00199

14. phosphate:oxaloacetate carboxy-lyase (adding phosphate;phosphoenolpyruvate-forming) (MNXR4381_i), EC 4.1.1.31
   H(+) + oxaloacetate + phosphate ⇌ CO(2) + H2O + phosphoenolpyruvate  (intracellular)
   Genes: PAS_FragB_0061
   KEGG R00345

15. S-(hydroxymethyl)glutathione dehydrogenase (MNXR2062_i), EC 1.-.-.-, 1.1.1.284
   H(+) + NADH(2-) + S-formylglutathionate(1-) ⇌ S-(hydroxymethyl)glutathione(1-) + NAD(+)  (intracellular)
   Genes: PAS_chr3_1028
   KEGG R06983

16. methanol:NAD+ oxidoreductase (MNXR640_i), EC 1.1.1.244
   H(+) + NADH(2-) + formaldehyde ⇌ methanol + NAD(+)  (intracellular)
   Genes: PAS_chr2_2_0131
   KEGG R00605

17. Methanol:oxygen oxidereductase (MNXR10335_i), EC 1.1.3.13
   hydrogen peroxide + formaldehyde ⇌ methanol + dioxygen  (intracellular)
   Genes: PAS_chr2_2_0131
   KEGG R00608

18. methanol:ferricytochrome-c oxidoreductase (MNXR14745_i), EC 1.1.2.7
   2 H(+) + 2 ferrocytochrome c + formaldehyde ⇌ methanol + 2 ferricytochrome c  (intracellular)
   Genes: PAS_chr2_2_0131
   KEGG R01146

19. O-phospho-L-serine phosphohydrolase (MNXR4486_i), EC 3.1.3.2, 3.1.3.26, 3.1.3.3, 3.1.3.8
   H2O + O-phospho-L-serine ⇌ L-serine + phosphate  (intracellular)
   Genes: PAS_chr4_0285
   KEGG R00582

20. L-Serine:glyoxylate aminotransferase (MNXR5465_i), EC 2.6.1.45
   L-serine + glyoxylate ⇌ glycine + 3-hydroxypyruvate  (intracellular)
   Genes: PAS_chr4_0416 or PAS_chr4_0415 or PAS_chr4_0587
   KEGG R00588

21. 5,10-Methylenetetrahydrofolate:glycine hydroxymethyltransferase (MNXR2619_i), EC 2.1.2.1
   (6R)-5,10-methylenetetrahydrofolate + H2O + glycine ⇌ L-serine + (6S)-5,6,7,8-tetrahydrofolate  (intracellular)
   Genes: PAS_chr4_0415 or PAS_chr4_0587 or PAS_chr2_2_0492
   KEGG R00945

22. 5,10-methylenetetrahydromethanopterin:glycine hydroxymethyltransferase (MNXR18595_i), EC 2.1.2.-, 2.1.2.1
   H2O + glycine + 5,10-methylenetetrahydromethanopterin(3-) ⇌ L-serine + 5,6,7,8-tetrahydromethanopterin(3-)  (intracellular)
   Genes: PAS_chr4_0415 or PAS_chr4_0587
   KEGG R09099

23. S-Formylglutathione hydrolase (MNXR4826_i), EC 3.1.2.12
   H2O + S-formylglutathionate(1-) ⇌ H(+) + formate + glutathione  (intracellular)
   Genes: PAS_chr3_0867
   KEGG R00527

Genes: PAS_chr1_1_0072, PAS_chr3_0082, PAS_chr1_1_0427, PAS_chr2_2_0177, PAS_chr3_0693, PAS_chr3_0826, PAS_chr1_4_0047, PAS_chr2_1_0402, PAS_chr3_0868, PAS_chr2_1_0767, PAS_chr3_0403, PAS_chr2_1_0238, PAS_chr4_0815, PAS_chr4_0416, PAS_chr4_0415, PAS_chr4_0587, PAS_chr2_1_0657, PAS_chr3_0566, PAS_chr4_0285, PAS_chr2_2_0492, PAS_chr3_0841, PAS_chr3_0932, PAS_chr3_0867, PAS_chr3_1028, PAS_chr2_2_0131, PAS_chr1_1_0050, PAS_chr1_4_0593, PAS_chr2_2_0048, PAS_chr2_2_0294, PAS_FragB_0061, PAS_chr2_1_0769